1358.1413 (emmamglass/ProbioticsAndWomensHealth): Pantothenate and CoA biosynthesis
Organism: Lactococcus lactis
13 reactions and 13 genes.
The model file names no subsystems; reactions are grouped by the subsystem or pathway that their identifiers have in BiGG, VMH, KEGG or MetaCyc, so a group may be only a fragment of its pathway.
Gene identifiers with a prefix, such as lld:P620_07580, appear to be sequence matches in KEGG and can belong to other species.

reaction | equation | compartment | EC | gene rule | PMID
(R)-Pantoate:NADP+ 2-oxidoreductase | Pantoate + NADP ⇌ 2-Dehydropantoate + NADPH + H+ | cytosol | 1.1.1.169 | lld:P620_07580 | -
Acetolactate Synthase | 2 Pyruvate + H+ → CO2 + ALCTT | cytosol | 2.2.1.6 | lla:L0079 or llt:CVCAS_1159 or llk:LLKF_1267 | -
2,3-Dihydroxy-3-Methylbutanoate:Nadp+ Oxidoreductase (Isomerizing) | ALCTT + NADPH + H+ ⇌ 2,3-Dihydroxy-isovalerate + NADP | cytosol | 1.1.1.86 | lls:lilo_1115 | -
2,3-Dihydroxy-3-methylbutanoate hydro-lyase | 2,3-Dihydroxy-isovalerate → H2O + 3-Methyl-2-oxobutanoate | cytosol | 4.2.1.9 | llt:CVCAS_1189 | -
CoA:apo-[acyl-carrier-protein] pantetheinephosphotransferase | apo-ACP + CoA ⇌ ACP + Adenosine 3-5-bisphosphate | cytosol | 2.7.8.-, 2.7.8.7 | llj:LG36_0822 | -
ATP:pantothenate 4'-phosphotransferase | Pantetheine + ATP ⇌ Phosphopantetheine + ADP + H+ | cytosol | 2.7.1.33, 2.7.1.34 | llj:LG36_0936 | -
Pantetheine-Phosphate Adenylyltransferase | ATP + Phosphopantetheine → Dephospho-CoA + PPi | cytosol | 2.7.7.3 | lla:L21952 | -
Dephospho-Coa Kinase | ATP + Dephospho-CoA → ADP + CoA + H+ | cytosol | 2.7.1.24 | lls:lilo_0533 | -
Dephospho-CoA nucleotidohydrolase | H2O + Dephospho-CoA ⇌ AMP + 2 H+ + Phosphopantetheine | cytosol | 3.6.1.9 | smai:EXU30_05200 | -
ATP:pantothenate 4'-phosphotransferase | PAN + ATP ⇌ ADP + H+ + 4-phosphopantothenate | cytosol | 2.7.1.33 | llj:LG36_0936 | -
(R)-4'-Phosphopantothenate:L-Cysteine Ligase | 4-phosphopantothenate + CTP + L-Cysteine → PPi + CMP + 2 H+ + (R)-4'-Phosphopantothenoyl-L-cysteine | cytosol | 6.3.2.5 | llk:LLKF_0552 | -
N-[(R)-4'-Phosphopantothenoyl]-L-cysteine carboxy-lyase | (R)-4'-Phosphopantothenoyl-L-cysteine + H+ → CO2 + Phosphopantetheine | cytosol | 4.1.1.36 | lla:L166912 | -
ATP:pantothenate 4'-phosphotransferase | N-Pantothenoylcysteine + ATP ⇌ ADP + H+ + (R)-4'-Phosphopantothenoyl-L-cysteine | cytosol | 2.7.1.33 | llj:LG36_0936 | -